# Bacterial secretion system - Coxiella endosymbiont of Amblyomma sculptum
KEGG pathway cend03070
Organism: Coxiella endosymbiont of Amblyomma sculptum (Prokaryotes > Bacteria > other Gammaproteobacteria > Coxiella)
Genes are placed on KEGG's reference pathway by orthology. The organism may not use every step.
Class: Environmental Information Processing > Membrane transport

[Genes]
* secD (EGQ50_02500): protein translocase subunit SecD [K03072]
* secF (EGQ50_02495): protein translocase subunit SecF [K03074]
* secE (EGQ50_01500): preprotein translocase subunit SecE [K03073]
* secG (EGQ50_00690): preprotein translocase subunit SecG [K03075]
* secY (EGQ50_01665): preprotein translocase subunit SecY [K03076]
* yajC (EGQ50_02505): preprotein translocase subunit YajC [K03210]
* yidC (EGQ50_00050): membrane protein insertase YidC [K03217]
* secA (EGQ50_01395): preprotein translocase subunit SecA [K03070; EC 7.4.2.8]
* secB (EGQ50_00570): protein-export chaperone SecB [K03071]
